One subsystem of AGORA2 Proteus mirabilis C05028, a genome-scale metabolic model of Proteus mirabilis C05028, version 2.01: 8 reactions and 16 genes.
Reactions are grouped by the subsystem they have in other AGORA2 strains.

reaction | equation | compartment | EC | gene rule | PMID
Aminobutyraldehyde Dehydrogenase | 4-Aminobutanal + H2O + NAD+ → 4-Aminobutanoate + 2 H+ + NADH | cytoplasm | 1.2.1.-, 1.2.1.19, 1.2.1.3 | D491_RS0100940 or WP_004244174.1 or WP_004243268.1 or WP_004249769.1 or WP_004243737.1 or D491_RS0115035 | -
4-Aminobutyraldehyde:nad[c]+ oxidoreductase | 4-Aminobutanal + H2O + NADP+ ⇌ 4-Aminobutanoate + 2 H+ + NADPH | cytoplasm | 1.2.1.3 | D491_RS0100940 or WP_004244174.1 or WP_004243268.1 | -
Aspartate 1-Decarboxylase | L-aspartate + H+ → beta-alanine + CO2 | cytoplasm | 4.1.1.11, 4.1.1.15 | 1245027.3.1590.peg | -
beta-Alanyl-N(pai)-methyl-L-histidine hydrolase | Anserine + H2O ⇌ 3-Methylhistidine + beta-alanine | cytoplasm | - | WP_004249521.1 | -
N-(D-1-carboxyethyl)-beta-alanine:NAD+ oxidoreductase(beta-alanine-forming) | beta-Alanopine + H2O + NAD+ ⇌ beta-alanine + H+ + NADH + Pyruvate | cytoplasm | - | D491_RS0115385 or WP_004245545.1 or D491_RS0112715 | -
N-Acetyl-beta-alanine amidohydrolase | H2O + N-Acetyl-beta-alanine ⇌ Acetate + beta-alanine | cytoplasm | - | WP_004246019.1 or D491_RS0117015 or WP_017627907.1 | -
beta-Alanyl-CoA cmmonia-lyase | beta-Alanyl-CoA ⇌ H+ + Ammonium + acryloyl-CoA(4-) | cytoplasm | - | D491_RS0114545 or WP_004246386.1 | -
Beta-Aminopropion Aldehyde:NAD+ Oxidoreductase | beta-Aminopropion aldehyde + H2O + NAD+ → beta-alanine + 2 H+ + NADH | cytoplasm | - | WP_004243268.1 or WP_004244174.1 or D491_RS0100940 | -

Subsystem: Beta-alanine metabolism